One subsystem of S94_minglc_871_04-11-2021 (andreas-wagner-uzh/community-assembly-2022), a genome-scale metabolic model of an organism or community that the file does not name: 5 reactions.
The model file names no subsystems; reactions are grouped by the subsystem or pathway that their identifiers have in BiGG, VMH, KEGG or MetaCyc, so a group may be only a fragment of its pathway.

- NADPH + H+ + btal <=> NADP + n-Butanol in the cytosol. rxn02528, no gene assigned.
- NADH + H+ + btal <=> NAD + n-Butanol in the cytosol. rxn02527, no gene assigned.
- NAD + CoA + btal => NADH + H+ + btcoa in the cytosol. butyraldehyde:NAD+ oxidoreductase (CoA-acetylating), no gene assigned.
- H2O + Glutaconyl-1-CoA <=> 2-Hydroxyglutaryl-CoA in the cytosol. rxn02768, no gene assigned.
- Maleate => fum in the cytosol. Maleate cis-trans-isomerase, no gene assigned.

Subsystem: Butanoate metabolism